chorismate biosynthesis from 3-dehydroquinate in an organism or community that the file does not name
Subsystem of GCA_006742065.1 (dienerlab/2026_strain_course), a genome-scale metabolic model of an organism or community that the file does not name. It holds 6 reactions and 6 genes.

1. ATP:shikimate 3-phosphotransferase (rxn01739_c0), EC 2.7.1.71
   ATP + Shikimate => H+ + ADP + 3-phosphoshikimate  (cytosol)
   Genes: AP019716_1_3006

2. Phosphoenolpyruvate:3-phosphoshikimate 5-O-(1-carboxyvinyl)-transferase (rxn02476_c0), EC 2.5.1.19
   Phosphoenolpyruvate + 3-phosphoshikimate <=> Phosphate + 5-O--1-Carboxyvinyl-3-phosphoshikimate  (cytosol)
   Genes: AP019716_1_3010

3. 5-O-(1-Carboxyvinyl)-3-phosphoshikimate phosphate-lyase (chorismate-forming) (rxn01255_c0), EC 4.2.3.5
   5-O--1-Carboxyvinyl-3-phosphoshikimate => Phosphate + Chorismate  (cytosol)
   Genes: AP019716_1_3009

4. Shikimate:NADP+ 3-oxidoreductase (rxn01740_c0), EC 1.1.1.25
   NADP + Shikimate <=> H+ + NADPH + 3-Dehydroshikimate  (cytosol)
   Genes: AP019716_1_3001 or AP019716_1_3007

5. Shikimate:NADP+ 5-oxidoreductase (rxn01741_c0), EC 1.1.1.25
   NADP + Shikimate <=> H+ + NADPH + 5-Dehydroshikimate  (cytosol)
   Genes: AP019716_1_3001 or AP019716_1_3007

6. 3-Dehydroquinate hydro-lyase (rxn02213_c0), EC 4.2.1.10
   5-Dehydroquinate => H2O + 3-Dehydroshikimate  (cytosol)
   Genes: AP019716_1_2997